# Cardiolipin Biosynthesis CL(a-13:0/a-13:0/a-15:0/i-20:0)[rac] (SMP0541434)

Organism: Bos taurus
Category: Metabolite Pathway / Metabolic
Propagated by homology from SMP0356207

## Summary
Cardiolipin (CL) is an important component of the inner mitochondrial membrane where it constitutes about 20% of the total lipid composition. It is essential for the optimal function of numerous enzymes that are involved in mitochondrial energy metabolism (Wikipedia). Cardiolipin biosynthesis occurs mainly in the mitochondria, but there also exists an alternative synthesis route for CDP-diacylglycerol that takes place in the endoplasmic reticulum. This second route may supplement this pathway. All membrane-localized enzymes are coloured dark green in the image. First, dihydroxyacetone phosphate (or glycerone phosphate) from glycolysis is used by the cytosolic enzyme glycerol-3-phosphate dehydrogenase [NAD(+)] to synthesize sn-glycerol 3-phosphate. Second, the mitochondrial outer membrane enzyme glycerol-3-phosphate acyltransferase esterifies an acyl-group to the sn-1 position of sn-glycerol 3-phosphate to form 1-acyl-sn-glycerol 3-phosphate (lysophosphatidic acid or LPA). Third, the enzyme 1-acyl-sn-glycerol-3-phosphate acyltransferase converts LPA into phosphatidic acid (PA or 1,2-diacyl-sn-glycerol 3-phosphate) by esterifying an acyl-group to the sn-2 position of the glycerol backbone. PA is then transferred to the inner mitochondrial membrane to continue cardiolipin synthesis. Fourth, magnesium-dependent phosphatidate cytidylyltransferase catalyzes the conversion of PA into CDP-diacylglycerol. Fifth, CDP-diacylglycerol--glycerol-3-phosphate 3-phosphatidyltransferase synthesizes phosphatidylglycerophosphate (PGP). Sixth, phosphatidylglycerophosphatase and protein-tyrosine phosphatase dephosphorylates PGP to form phosphatidylglycerol (PG). Last, cardiolipin synthase catalyzes the synthesis of cardiolipin by transferring a phosphatidyl group from a second CDP-diacylglycerol to PG. It requires a divalent metal cation cofactor.

## Proteins
Glycerol-3-phosphate dehydrogenase [NAD(+)], cytoplasmic (GPD1, Q5EA88); Glycerol-3-phosphate dehydrogenase [NAD(+)], cytoplasmic (GPD1, Q2HJE6); Phosphatidate cytidylyltransferase 2 (CDS2, A0JNC1); CDP-diacylglycerol--glycerol-3-phosphate 3-phosphatidyltransferase, mitochondrial (PGS1, Q2KJ28); Glycerol-3-phosphate acyltransferase; 1-Acyl-sn-glycerol-3-phosphate acyltransferase epsilon; Phosphatidylglycerophosphatase and protein-tyrosine phosphatase 1; Cardiolipin synthase

## Genes in the diagram
GPAM, AGPAT4, PTPMT1, CRLS1

## Metabolites
Anteisotridecanoyl-CoA; CDP-DG(a-13:0/a-13:0); CDP-DG(a-15:0/i-20:0); Coenzyme A; Cytidine monophosphate; Cytidine triphosphate; Dihydroxyacetone phosphate; Glycerol 3-phosphate; Hydrogen Ion; LysoPA(a-13:0/0:0); NAD; NADH; PA(a-13:0/a-13:0); PG(16:0/16:0); PGP(a-13:0/a-13:0); Phosphate; Pyrophosphate; Water

## Reactions among these elements
1. Dihydroxyacetone phosphate + NADH => Glycerol 3-phosphate + NAD; catalyst: Glycerol-3-phosphate dehydrogenase [NAD(+)], cytoplasmic (GPD1)
2. Anteisotridecanoyl-CoA + Glycerol 3-phosphate => Coenzyme A + LysoPA(a-13:0/0:0); catalyst: Glycerol-3-phosphate acyltransferase
3. LysoPA(a-13:0/0:0) + Anteisotridecanoyl-CoA => PA(a-13:0/a-13:0) + Coenzyme A; catalyst: 1-Acyl-sn-glycerol-3-phosphate acyltransferase epsilon
4. Cytidine triphosphate + PA(a-13:0/a-13:0) => Pyrophosphate + CDP-DG(a-13:0/a-13:0); catalyst: Phosphatidate cytidylyltransferase 2
5. CDP-DG(a-13:0/a-13:0) + Glycerol 3-phosphate => PGP(a-13:0/a-13:0) + Cytidine monophosphate; catalyst: CDP-diacylglycerol--glycerol-3-phosphate 3-phosphatidyltransferase, mitochondrial

## References
PMID 16305752, PMID 16276094, PMID 19393038